One subsystem of Path2Models BMID000000141720, a genome-scale metabolic model of Pseudoalteromonas atlantica (strain T6c / ATCC BAA-1087): 21 reactions and 18 genes.
The model assigns no subsystems; reactions are grouped by the KEGG pathway of their KEGG reaction, so a group may be only a fragment of its pathway. Arrows are two-way because the pipeline did not curate directions.

reaction | equation | compartment | EC | gene rule | PMID
S-adenosyl-L-methionine:3-polyprenylcatechol 1-O-methyltransferase | H(+) + S-adenosyl-L-homocysteine + 2-Polyprenyl-6-methoxyphenol <-> S-adenosyl-L-methionine + 2-Polyprenyl-6-hydroxyphenol | intracellular | 2.1.1.222 | Patl_2471 | -
2-polyprenylphenol,NADPH:oxygen oxidoreductase (6-hydroxylating) | H2O + NADP(+) + 2-Polyprenyl-6-hydroxyphenol <-> H(+) + dioxygen + 2-Polyprenylphenol + NADPH | intracellular | - | Patl_4211 | -
R04987 | 3-(all-trans-octaprenyl)benzene-1,2-diol + H2O + NADP(+) <-> H(+) + 2-octaprenylphenol + dioxygen + NADPH | intracellular | 1.14.13.- | Patl_4211 or MetaCyc_GHGT_4292_MONOMER | -
3-octaprenyl-4-hydroxybenzoate carboxy-lyase | H(+) + 4-hydroxy-3-octaprenylbenzoate <-> CO(2) + 2-octaprenylphenol | intracellular | 4.1.1.- | - | -
4-Hydroxyphenylpyruvate:oxygen oxidoreductase (hydroxylating,decarboxylating) | CO(2) + homogentisate <-> 3-(4-hydroxyphenyl)pyruvate + dioxygen | intracellular | 1.13.11.27 | Patl_1125 or Patl_2997 or MetaCyc_GHGT_1145_MONOMER or MetaCyc_GHGT_3059_MONOMER | -
L-tyrosine:2-oxoglutarate aminotransferase | 2-oxoglutarate + L-tyrosine zwitterion <-> 3-(4-hydroxyphenyl)pyruvate + L-glutamate | intracellular | 2.6.1.1, 2.6.1.5, 2.6.1.57, 2.6.1.9 | Patl_4016 or Patl_2882 or MetaCyc_GHGT_4097_MONOMER | -
R08775 | H2O + NADP(+) + 2-Polyprenyl-3-methyl-5-hydroxy-6-methoxy-1,4-benzoquinone <-> H(+) + dioxygen + NADPH + 2-Polyprenyl-3-methyl-6-methoxy-1,4-benzoquinone | intracellular | 1.14.13.- | Patl_2578 | -
R08774 | S-adenosyl-L-homocysteine + 2-Polyprenyl-3-methyl-6-methoxy-1,4-benzoquinone <-> S-adenosyl-L-methionine + 2-Polyprenyl-6-methoxy-1,4-benzoquinone | intracellular | 2.1.1.201 | Patl_4209 | -
S-adenosyl-L-methionine:3-(all-trans-octaprenyl)benzene-1,2-diol 2-O-methyltransferase | H(+) + 2-methoxy-6-(all-trans-octaprenyl)phenol + S-adenosyl-L-homocysteine <-> S-adenosyl-L-methionine + 3-(all-trans-octaprenyl)benzene-1,2-diol | intracellular | 2.1.1.222, 2.1.1.64 | Patl_2471 or MetaCyc_GHGT_2517_MONOMER | -
R08781 | S-adenosyl-L-homocysteine + Ubiquinone <-> S-adenosyl-L-methionine + 2-Polyprenyl-3-methyl-5-hydroxy-6-methoxy-1,4-benzoquinone | intracellular | 2.1.1.114, 2.1.1.64 | Patl_2471 | -
R05614 | H(+) + S-adenosyl-L-homocysteine + Ubiquinone-8 <-> S-adenosyl-L-methionine + 5-hydroxy-6-methoxy-3-methyl-2-octaprenyl-1,4-benzoquinone | intracellular | 2.1.1.64 | Patl_2471 | -
2-Octaprenyl-3-methyl-6-methoxy-1,4-benzoquinone ,NADPH2:oxygen oxidoreductase | H2O + NADP(+) + 5-hydroxy-6-methoxy-3-methyl-2-octaprenyl-1,4-benzoquinone <-> H(+) + dioxygen + NADPH + 2-Octaprenyl-3-methyl-6-methoxy-1,4-benzoquinone | intracellular | 1.14.13.- | Patl_2578 | -
methyltransferase | H(+) + S-adenosyl-L-homocysteine + 2-Octaprenyl-3-methyl-6-methoxy-1,4-benzoquinone <-> S-adenosyl-L-methionine + 6-methoxy-2-octaprenyl-1,4-benzoquinone | intracellular | 2.1.1.163, 2.1.1.201 | Patl_4209 | -
R06859 | H(+) + Phylloquinone + S-adenosyl-L-homocysteine <-> S-adenosyl-L-methionine + demethylphylloquinone | intracellular | 2.1.1.163 | Patl_4209 | -
S-adenosyl-L-methione:demethylmenaquinone methyltransferase | H(+) + S-adenosyl-L-homocysteine + Menaquinone <-> S-adenosyl-L-methionine + 2-Demethylmenaquinone | intracellular | 2.1.1.163 | Patl_4209 | -
4-Hydroxybenzoyl-CoA hydrolase | H2O + 4-hydroxybenzoyl-CoA(4-) <-> H(+) + CoA + 4-hydroxybenzoate | intracellular | 3.1.2.23 | MetaCyc_GHGT_2224_MONOMER or MetaCyc_GHGT_3003_MONOMER | -
chorismate pyruvate-lyase (4-hydroxybenzoate-forming) | 4-hydroxybenzoate + pyruvate <-> chorismate(2-) | intracellular | 4.1.3.40 | Patl_0066 or MetaCyc_GHGT_71_MONOMER | -
Polyisopentenylpyrolinate:4-hydroxybenzoate nonaprenyltransferase | H(+) + diphosphate(3-) + 4-Hydroxy-3-polyprenylbenzoate <-> 4-hydroxybenzoate + all-trans-Polyprenyl diphosphate | intracellular | 2.5.1.-, 2.5.1.39 | Patl_0067 | -
all-trans-octaprenyl-diphosphate:4-hydroxybenzoate 3-octaprenyltransferase | 4-hydroxybenzoate + all-trans-Octaprenyl diphosphate <-> diphosphate(3-) + 4-hydroxy-3-octaprenylbenzoate | intracellular | 2.5.1.-, 2.5.1.39 | Patl_0067 | -
R05616 | all-trans-Hexaprenyl diphosphate + 4-hydroxybenzoate <-> diphosphate(3-) + 3-hexaprenyl-4-hydroxybenzoate | intracellular | 2.5.1.-, 2.5.1.39 | - | -
solanesyl-diphosphate:4-hydroxybenzoate nonaprenyltransferase | H(+) + diphosphate(3-) + nonaprenyl-4-hydroxybenzoate <-> 4-hydroxybenzoate + Solanesyl diphosphate | intracellular | 2.5.1.39 | - | -

Genes: Patl_2471, MetaCyc_GHGT_2517_MONOMER, Patl_4211, MetaCyc_GHGT_4292_MONOMER, Patl_0066, MetaCyc_GHGT_71_MONOMER, Patl_1125, Patl_2997, MetaCyc_GHGT_1145_MONOMER, MetaCyc_GHGT_3059_MONOMER, Patl_0067, Patl_4209, Patl_2578, Patl_4016, Patl_2882, MetaCyc_GHGT_4097_MONOMER, MetaCyc_GHGT_2224_MONOMER, MetaCyc_GHGT_3003_MONOMER

Subsystem: Ubiquinone and other terpenoid-quinone biosynthesis